AGORA2 Streptococcus agalactiae GB00174, a genome-scale metabolic model of Streptococcus agalactiae GB00174: subsystems with one or two reactions

Benzoate degradation
- 2-Hydroxymuconate <=> 4-Oxalocrotonate in the cytosol. 4-oxalocrotonate tautomerase (EC 5.3.2.6), encoded by SAG0313_RS120730.
- 2-Carboxy-2,5-dihydro-5-oxofuran-2-acetate + H+ => 5-Oxo-4,5-dihydrofuran-2-acetate + CO2 in the cytosol. 4-carboxymuconolactone decarboxylase (EC 4.1.1.44), encoded by SAG0313_RS116820 or WP_000660667.1.

Zeatin biosynthesis
- ATP + Dimethylallyl diphosphate + H+ <=> Isopentenyladenosine-5-triphosphate + Diphosphate in the cytosol. 2-Isopentenyl-diphosphate:ATP delta2-isopentenyltransferase, encoded by SAG0313_RS120520 or folP [WP_000690157.1].
- ADP + Dimethylallyl diphosphate + H+ <=> Isopnetenyladenosine-5-diphosphate + Diphosphate in the cytosol. 2-Isopentenyl-diphosphate:ADP delta2-isopentenyltransferase, encoded by folP [WP_000690157.1] or SAG0313_RS120520.

Toluene degradation
- (Hydroxymethylphenyl)succinyl-CoA + NAD+ <=> Benzoylsuccinyl-CoA + H+ + NADH in the cytosol. (3S)-3-Hydroxyacyl-CoA:NAD+ oxidoreductase, encoded by SAG0313_RS113160.
- 4-Methylmuconolactone <=> 3-Methylmuconolactone in the cytosol. 4-Carboxymethyl-4-methylbut-2-en-1,4-olide methylmutase, encoded by WP_001900893.1.

Carbon fixation pathways in prokaryotes
- 3-hydroxypropanoyl-CoA(4-) <=> H2O + acryloyl-CoA(4-) in the cytosol. 3-Hydroxypropionyl-CoA hydro-lyase, encoded by WP_000667365.1.

Aminobenzoate degradation
- 4-nitrophenyl phosphate(2-) + H2O => H+ + phosphate + 4-Hydroxynitrobenzene, p-Nitrophenol in the cytosol. 4-Nitrophenyl phosphate phosphohydrolase (EC 3.1.3.1, 3.1.3.2, 3.1.3.41), encoded by QOR44_RS06790 [WP_000721261.1].
- Benzaldehyde cyanohydrin <=> Benzaldehyde + hydrogen cyanide in the cytosol. Mandelonitrile benzaldehyde-lyase, encoded by WP_001089770.1.

Plant polysaccharide degradation
- Apigenin 7-O-beta-D-glucoside + UDP-apiose <=> Apigenin 7-O-[beta-D-apiosyl-(1->2)-beta-D-glucoside] + H+ + UDP in the cytosol. UDP-apiose:apigenin 7-O-beta-D-glucoside 2-O-beta-D-apiofuranosyltransferase, encoded by SAG0313_RS119435.
- Digalacturonate + H2O <=> 2 D-Galacturonate in the cytosol. Digalacturonate hydrolase, encoded by SAG0313_RS117340.

N-glycan degradation
- CMP-N-acetyl-beta-neuraminate(2-) + alpha-N-acetylneuraminosyl-(2->3)-beta-D-galactosyl-(1->4)-beta-D-glucosylceramide(1-) <=> CMP + GD3 + H+ in the cytosol. CMP-N-acetylneuraminate:alpha-N-acetylneuraminyl-2,3-beta-D-galactoside alpha-2,8-N-acetylneuraminyltransferase, encoded by SAG0313_RS116505.
- alpha-N-Acetylneuraminyl-2,3-beta-D-galactosyl-R + CMP-N-acetyl-beta-neuraminate(2-) <=> alpha-N-Acetylneuraminyl-2,8-alpha-N-acetylneuraminyl-2,3-beta-D- galactosyl-R + CMP + H+ in the cytosol. CMP-N-acetylneuraminate:alpha-N-acetylneuraminyl-2,3-beta-D-galactoside alpha-2,8-N-acetylneuraminyltransferase, encoded by SAG0313_RS116505.

Biotin metabolism
- Holocarboxylase (biotin covalent bound to Lys residue of apoC) + ATP + Bicarbonate => ADP + Carboxybiotin-carboxyl-carrier protein + H+ + phosphate in the cytosol. biotin-carboxyl-carrier-protein:carbon-dioxide ligase (ADP-forming), encoded by (SAG0313_RS114050 and SAG0313_RS114060 and SAG0313_RS119055 and unknown gene) or WP_001084001.1.
- S-Adenosyl-L-methionine + Dethiobiotin + Sulfur => Biotin + 5-Deoxyadenosine + H+ + L-methionine in the cytosol. Biotin synthase (EC 2.8.1.6), encoded by 1154904.3.889.peg.

Atrazine degradation
- Biuret + H2O <=> Allophanate + Ammonium in the cytosol. biuret amidohydrolase, encoded by WP_000594934.1 or SAG0313_RS113875 or def [WP_001272875.1] or SAG0313_RS117205.
- Biuret + H2O + H+ <=> CO2 + Ammonium + Urea in the cytosol. Biuret amidohydrolase, encoded by SAG0313_RS113875 or WP_000594934.1 or SAG0313_RS117205 or def [WP_001272875.1].

C5-branched dibasic acid metabolism
- (3S)-Citryl-CoA <=> Acetyl-CoA + H+ + Oxaloacetate in the cytosol. (3S)-citryl-CoA oxaloacetate-lyase (acetyl-CoA-forming), encoded by WP_000134314.1 or SAG0313_RS115180.
- 2-Oxobutanoate + CO2 <=> H+ + Methyloxaloacetate in the cytosol. methyloxaloacetate carboxy-lyase (2-oxobutanoate-forming), encoded by SAG0313_RS113830 or WP_000348826.1.

Steroid metabolism
- 25(S)-trihydroxycoprostanoyl-CoA + NAD+ <=> 3a,7a-Dihydroxy-5b-24-oxocholestanoyl-CoA + H+ + NADH in the cytosol. 3alpha,7alpha,24-trihydroxy-5beta-cholestanoyl-CoA oxidoreductase (NAD), encoded by SAG0313_RS113160.

tRNA Charging
- L-Glutamyl-tRNA(Glu) + H+ + NADPH => L-Glutamate 1-semialdehyde + NADP+ + tRNA (Glu) in the cytosol. glutamyl-tRNA reductase (EC 1.2.1.70), no gene assigned.
- ATP + L-glutamate + tRNA (Glu) => AMP + L-Glutamyl-tRNA(Glu) + Diphosphate in the cytosol. Glutamyl-tRNA synthetase (EC 6.1.1.17), encoded by SAG0313_RS116340.

Sphingolipid metabolism
- H2O + sphingomyelin betaine => choline phosphate(1-) + N-acylsphingosine + H+ in the cytosol. Sphingomyelin Phosphodiesterase (EC 3.1.4.12), encoded by SAG0313_RS117425 or WP_000033915.1.

Biosynthesis of siderophore group nonribosomal peptides
- H2O + Isochorismate => 2,3-Dihydro-2,3-dihydroxybenzoate + Pyruvate in the cytosol. isochorismatase (EC 3.3.2.1), encoded by WP_000158743.1 or SAG0313_RS113095 or WP_000128167.1.

Lipopolysaccharide biosynthesis
- CTP + 3-Deoxy-D-manno-2-octulosonate => CMP-3-deoxy-D-manno-octulosonate + Diphosphate in the cytosol. 3-deoxy-manno-octulosonate cytidylyltransferase (EC 2.7.7.38), encoded by SAG0313_RS117295 or WP_000664685.1.
- dTDP-4-dehydro-6-deoxy-L-mannose(2-) + H+ + NADPH <=> dTDP-L-rhamnose + NADP+ in the cytosol. dTDP-4-dehydrorhamnose reductase, reversible (EC 1.1.1.133), encoded by SAG0313_RS114740 or SAG0313_RS114740.

Histone phosphorylation
- Protein serine <=> [Protein]-D-serine in the cytosol. [Protein]-L-serine epimerase, encoded by racE [WP_000378351.1] or SAG0313_RS114245.
- ATP + Protein histidine => ADP + H+ + Protein N-pros-phosphohistidine in the cytosol. ATP:protein-L-histidine N(pi)-phosphotransferase, encoded by WP_000047534.1 or SAG0313_RS118605.

Limonene and pinene degradation
- cis-2-Methyl-5-isopropylhexa-2,5-dienal + H2O + NAD+ <=> cis-2-Methyl-5-isopropylhexa-2,5-dienoic acid + 2 H+ + NADH in the cytosol. cis-2-Methyl-5-isopropylhexa-2,5-dienal dehydrogenase, encoded by WP_000542443.1 or SAG0313_RS119790.
- H2O + NAD+ + trans-2-Methyl-5-isopropylhexa-2,5-dienal <=> 2 H+ + NADH + trans-2-Methyl-5-isopropylhexa-2,5-dienoic acid in the cytosol. trans-2-Methyl-5-isopropylhexa-2,5-dienal dehydrogenase, encoded by SAG0313_RS119790 or WP_000542443.1.

Primary amine metabolism
- H2O + N-Methyl-2-oxoglutaramate <=> 2-Oxoglutarate + methylammonium in the cytosol. N-Methyl-2-oxoglutaramate methylamidohydrolase, encoded by WP_000231320.1 or WP_000392201.1 or WP_000824615.1.

Citric acid cycle
- ITP(3-) + Oxaloacetate => CO2 + IDP(3-) + Phosphoenolpyruvate in the cytosol. ITP oxaloacetate carboxy lyase adding ITP phosphoenolpyruvate forming, irreversible, encoded by WP_000595814.1 or SAG0313_RS119850.

Unassigned
- H+ + Oxaloacetate => CO2 + Pyruvate in the cytosol. Oxaloacetate Decarboxylase (EC 1.1.1.38, 1.1.1.40, 4.1.1.-, 4.1.1.3), encoded by SAG0313_RS113830 or WP_000348826.1.
- ATP + D-glycerate => 3-Phospho-D-glycerate + ADP + H+ in the cytosol. ATP:(R)-Glycerate 3-Phosphotransferase Ec:2.7.1.31, encoded by SAG0313_RS118040 or SAG0313_RS112650 or WP_000869900.1 or SAG0313_RS0110900.

Cyanoamino acid metabolism
- (Z)-Phenylacetaldehyde oxime <=> Benzyl cyanide + H2O in the cytosol. (Z)-phenylacetaldehyde-oxime hydro-lyase, encoded by SAG0313_RS113215 or WP_000625941.1.

Oxidative phosphorylation
- H2O + Diphosphate => H+ + 2 phosphate in the cytosol. Inorganic Diphosphatase (EC 3.6.1.1), encoded by QOR44_RS06870 [WP_000036019.1] or SAG0313_RS114605.

Lipoate metabolism
- ATP + Lipoate <=> lipoyl-AMP(1-) + Diphosphate in the cytosol. RE1944 (EC 2.3.1.65), encoded by SAG0313_RS119810 or SAG0313_RS120820.

Selenoamino acid metabolism
- H2O + Se-Adenosylselenohomocysteine => Adenosine + Selenohomocysteine in the cytosol. Se-Adenosylselenohomocysteine Hydrolase (EC 3.3.1.1), encoded by WP_000158743.1 or WP_000128167.1 or SAG0313_RS113095.
- ATP + H+ + selenate => Adenylylselenate + Diphosphate in the cytosol. Selenate Adenylyltransferase (EC 2.7.7.4), encoded by WP_000802361.1.

ROS detoxification
- 2 H+ + 2 superoxide => Hydrogen peroxide + O2 in the cytosol. Superoxide Dismutase (EC 1.15.1.1), encoded by SAG0313_RS112675.
- Hydrogen peroxide + Reduced thioredoxin => 2 H2O + Oxidized thioredoxin in the cytosol. hydrogen peroxide reductase (thioredoxin) (EC 1.11.1.7), encoded by SAG0313_RS115570.

Taurine and hypotaurine metabolism
- H2O + Hypotaurine + NAD+ <=> H+ + NADH + Taurine in the cytosol. Hypotaurine:NAD+ Oxidoreductase, encoded by WP_000043887.1.
- L-arginine + Taurine <=> Ornithine + Taurocyamine in the cytosol. L-arginine:taurine amidinotransferase, encoded by SAG0313_RS111685 or fsa [WP_000873297.1] or SAG0313_RS115350.

Others
- ATP + Dephospho-CoA + H+ <=> Adenine + 2-(5-triphosphoribosyl)-3-dephospho-CoA in the cytosol. triphosphoribosyl-dephospho-CoA synthase, encoded by upp [WP_000514490.1] or SAG0313_RS114175 or SAG0313_RS114440 or QOR44_RS02145 [WP_000156042.1].
- H2O + Peptide-L-methionine + Oxidized thioredoxin <=> Peptide-L-methionine (R)-S-oxide + Reduced thioredoxin in the cytosol. Peptide-methionine thioredoxin-disulfide S-oxidoreductase, encoded by SAG0313_RS120105.

CoA catabolism
- N-[(R)-pantothenoyl]-L-cysteinate + ATP <=> N-((R)-4-Phosphopantothenoyl)-L-cysteine + ADP + H+ in the cytosol. ATP:Pantothenate 4-Phosphotransferase (EC 2.7.1.33), encoded by SAG0313_RS112030.

Bile acid synthesis
- NAD+ + 5beta-cholestane-3alpha,7alpha,26-triol <=> H+ + NADH + 3alpha,7alpha-dihydroxy-5beta-cholestan-26-al in the cytosol. Alcohol Dehydrogenase Bile Acid Biosynthesis, encoded by QOR44_RS07990 [WP_001200719.1] or SAG0313_RS112270 or SAG0313_RS112275.